The modle of strain K12 (y1zh2/the-GEM-of-Kosakonia): Cysteine Metabolism
Organism: an organism or community that the file does not name
16 reactions and 33 genes.
The model file names no subsystems; reactions are grouped by the subsystem or pathway that their identifiers have in BiGG, VMH, KEGG or MetaCyc, so a group may be only a fragment of its pathway.

1. Alanyl aminopeptidase (cys-gly) (AMPTASECG), EC 3.4.11.1, 3.4.11.2, 3.4.11.23, 3.4.13.-, 3.4.13.18
   Cys Gly + H2O => L-Cysteine + Glycine  (cytosol)
   Genes: orf00715 or orf01117 or orf01124 or orf02194 or orf02643 or orf02814 or orf03418 or orf03518 or orf03802

2. Cysteine Desulfhydrase (CYSDS), EC 4.4.1.1, 4.4.1.28, 4.4.1.8
   L-Cysteine + H2O => Hydrogen sulfide + Ammonium + Pyruvate  (cytosol)
   Genes: orf00619

3. Cysteine synthase (CYSS), EC 2.5.1.47, 2.5.1.65
   O-Acetyl-L-serine + Hydrogen sulfide => Acetate + L-Cysteine + H+  (cytosol)
   Genes: orf01217 or orf01223 or orf03277

4. Cysteine desulfurase (CYSDSF)
   L-Cysteine <=> L-Alanine + Sulfur  (cytosol)
   Genes: orf01117

5. Cysteine transaminase (CYSTA), EC 2.6.1.1, 2.6.1.3
   2-Oxoglutarate + L-Cysteine => L-Glutamate + Mercaptopyruvate  (cytosol)
   Genes: orf02818

6. 3-mercaptopyruvate sulfurtransferase (MCPST), EC 2.8.1.2
   Hydrogen cyanide + Mercaptopyruvate => H+ + Pyruvate + Thiocyanate  (cytosol)
   Genes: orf01129

7. D-cysteine desulfhydrase (CYSDDS), EC 4.4.1.15
   D-Cysteine + H2O => Hydrogen sulfide + Ammonium + Pyruvate  (cytosol)
   Genes: orf01716

8. Sulfate adenyltransferase (SADT2), EC 2.7.7.4
   ATP + GTP + H2O + Sulfate => Adenosine 5'-phosphosulfate + GDP + Phosphate + Diphosphate  (cytosol)
   Genes: orf00820 and orf00821

9. Adenylyl-sulfate kinase (ADSK), EC 2.7.1.25
   Adenosine 5'-phosphosulfate + ATP => ADP + H+ + 3'-Phosphoadenylyl sulfate  (cytosol)
   Genes: orf00822

10. Phosphoadenylyl-sulfate reductase (thioredoxin) (PAPSR), EC 1.8.4.8
   3'-Phosphoadenylyl sulfate + Reduced thioredoxin => 2 H+ + Adenosine 3',5'-bisphosphate + Sulfite + Oxidized thioredoxin  (cytosol)
   Genes: orf03209 or orf04148 or (orf01079 and orf03442) or (orf03442 and orf04148)

11. 3',5'-bisphosphate nucleotidase (BPNT), EC 3.1.3.7, 3.1.3.97
   H2O + Adenosine 3',5'-bisphosphate => AMP + Phosphate  (cytosol)
   Genes: orf03852

12. Sulfite reductase (NADPH2) (SULR), EC 1.8.1.2
   5 H+ + 3 NADPH + Sulfite => 3 H2O + Hydrogen sulfide + 3 NADP+  (cytosol)
   Genes: orf03443 and orf03444

13. Phosphoadenylyl-sulfate reductase (glutaredoxin) (PAPSR2), EC 1.8.4.8
   Glutaredoxin (reduced) + 3'-Phosphoadenylyl sulfate => Glutaredoxin (oxidized) + 2 H+ + Adenosine 3',5'-bisphosphate + Sulfite  (cytosol)
   Genes: orf00120 or orf02450 or orf03442 or (orf00120 and orf03442) or (orf02450 and orf03442) or (orf02713 and orf03442)

14. Serine O-acetyltransferase (SERAT), EC 2.3.1.30
   Acetyl-CoA + L-Serine <=> O-Acetyl-L-serine + CoA  (cytosol)
   Genes: orf00123 or orf00567 or orf00568 or orf01564

15. O-acetyl-L-serine sulfhydrylase (SLCYSS), EC 2.5.1.47
   O-Acetyl-L-serine + Thiosulfate => Acetate + S-Sulfo-L-cysteine  (cytosol)
   Genes: orf01217

16. S-sulfo-L-cysteine sulfite lyase (SCYSSL)
   2 Reduced glutathione + S-Sulfo-L-cysteine => L-Cysteine + Oxidized glutathione + H+ + Sulfite  (cytosol)

Genes: orf00822, orf00715, orf01117, orf01124, orf02194, orf02643, orf02814, orf03418, orf03518, orf03802, orf03852, orf01716, orf00619, orf01217, orf01223, orf03277, orf02818, orf01129, orf03209, orf04148, orf01079, orf03442, orf00120, orf02450, orf02713, orf00820, orf00821, orf00123, orf00567, orf00568, orf01564, orf03443, orf03444